Organism: Mus musculus
Category: Metabolic
Propagated by homology from PW038798

## Summary
A triglyceride (TG, triacylglycerol, TAG, or triacylglyceride) is an ester derived from glycerol and three fatty acids. Triglycerides are the main constituents of body fat in humans and other animals, as well as vegetable fat. They are also present in the blood to enable the bidirectional transference of adipose fat and blood glucose from the liver, and are a major component of human skin oils. (Wikipedia) De novo biosynthesis of triglycerides is also known as the phosphatidic acid pathway, and it is mainly associated with the liver and adipose tissue. All membrane-localized enzymes are coloured dark green in the image. First, dihydroxyacetone phosphate (or glycerone phosphate) from glycolysis is used by the cytosolic enzyme glycerol-3-phosphate dehydrogenase [NAD(+)] to synthesize sn-glycerol 3-phosphate. Second, the mitochondrial outer membrane enzyme glycerol-3-phosphate acyltransferase esterifies an acyl-group to the sn-1 position of sn-glycerol 3-phosphate to form 1-acyl-sn-glycerol 3-phosphate (lysophosphatidic acid or LPA). The next three steps are localized to the endoplasmic reticulum membrane. The enzyme 1-acyl-sn-glycerol-3-phosphate acyltransferase converts LPA into phosphatidic acid (1,2-diacyl-sn-glycerol 3-phosphate) by esterifying an acyl-group to the sn-2 position of the glycerol backbone. Next, magnesium-dependent phosphatidate phosphatase catalyzes the conversion of phosphatidic acid into diacylglycerol. Last, the enzyme diacylglycerol O-acyltransferase synthesizes triacylglycerol from diacylglycerol and a fatty acyl-CoA.

## Proteins
Glycerol-3-phosphate dehydrogenase [NAD(+)], cytoplasmic (Gpd1, P13707)

## Metabolites
Anteisoheneicosanoyl-CoA; Coenzyme A; Decanoyl-CoA; DG(a-21:0/12:0/0:0); Dihydroxyacetone phosphate; Glycerol 3-phosphate; Hydrogen Ion; Lauroyl-CoA; LysoPA(a-21:0/0:0); NAD; NADH; PA(a-21:0/12:0); Phosphate; TG(a-21:0/12:0/10:0); Water

## Reactions among these elements
1. Dihydroxyacetone phosphate + NADH => Glycerol 3-phosphate + NAD; enzyme: Glycerol-3-phosphate dehydrogenase [NAD(+)], cytoplasmic (Gpd1)
2. Anteisoheneicosanoyl-CoA + Glycerol 3-phosphate => Coenzyme A + LysoPA(a-21:0/0:0); enzyme: Glycerol-3-phosphate acyltransferase (Gpam)
3. LysoPA(a-21:0/0:0) + Lauroyl-CoA => Coenzyme A + PA(a-21:0/12:0); enzyme: 1-Acyl-sn-glycerol-3-phosphate acyltransferase (Agpat2)
4. PA(a-21:0/12:0) + Water => DG(a-21:0/12:0/0:0) + Phosphate; enzyme: Phosphatidate phosphatase (Lpin1)
5. DG(a-21:0/12:0/0:0) + Decanoyl-CoA => TG(a-21:0/12:0/10:0) + Coenzyme A; enzyme: Diacylglycerol O-acyltransferase

Pathway: De Novo Triacylglycerol Biosynthesis TG(a-21:0/12:0/10:0) (PW147851)